SRR9220240.asm1 (Gibbons-Lab/2021_microbiome_course_data): Pyrimidine catabolism
Organism: an organism or community that the file does not name
5 reactions and 4 genes.
The model file names no subsystems; reactions are grouped by the subsystem or pathway that their identifiers have in BiGG, VMH, KEGG or MetaCyc, so a group may be only a fragment of its pathway.

reaction | equation | compartment | EC | gene rule | PMID
Dihydropyrimidinase (5,6-dihydrouracil) | 5,6-dihydrouracil + H2O => N-Carbamoyl-beta-alanine + H+ | cytosol | 3.5.2.2 | k141_1250_232 | -
B-ureidopropionase | N-Carbamoyl-beta-alanine + H2O + 2 H+ => Beta-Alanine + CO2 + Ammonium | cytosol | 3.5.1.6 | k141_1611_1 | -
Dihydropyrimidinase (dihydrothymine) | 5,6-Dihydrothymine + H2O => 3-Ureidoisobutyrate + H+ | cytosol | 3.5.2.2 | k141_1250_232 | -
Dihydrouracil dehydrogenase (NADP) | 5,6-dihydrouracil + NADP+ <=> H+ + NADPH + Uracil | cytosol | 1.3.1.2 | k141_1087_104 or (k141_1087_104 and k141_1856_55) | -
Dihydrothymin dehydrogenase (NADP) | 5,6-Dihydrothymine + NADP+ <=> H+ + NADPH + Thymine | cytosol | 1.3.1.2 | k141_1087_104 or (k141_1087_104 and k141_1856_55) | -

Genes: k141_1250_232, k141_1087_104, k141_1856_55, k141_1611_1